One subsystem of UTI89 (PaulineGHG/aucomana), a genome-scale metabolic model of an organism or community that the file does not name: 4 reactions and 6 genes.

1. glucose-6-phosphate dehydrogenase
   D-glucopyranose 6-phosphate + NADP+ -> 6-phospho D-glucono-1,5-lactone + NADPH + H+  (cytosol)
   Genes: UTI89_C2055

2. 6-Phospho-D-glucono-1,5-lactone lactonohydrolase
   6-phospho D-glucono-1,5-lactone + H2O -> H+ + D-gluconate 6-phosphate  (cytosol)
   Genes: (UTI89_C4269) or (UTI89_C0765)

3. glucose-6-phosphate isomerase
   D-glucopyranose 6-phosphate <-> β-D-fructofuranose 6-phosphate  (cytosol)
   Genes: UTI89_C4593

4. probable hexulose-6-phosphate synthase
   hexulose 6-phosphate <-> D-ribulose 5-phosphate + formaldehyde  (cytosol)
   Genes: (UTI89_C4796) or (UTI89_C4125)

Subsystem: formaldehyde oxidation I